Lysine biosynthesis in an organism or community that the file does not name
Subsystem of C_aerofaciens (behzadk/ParaGEM), a genome-scale metabolic model of an organism or community that the file does not name. It holds 3 reactions and 2 genes.
The model file names no subsystems; reactions are grouped by the subsystem or pathway that their identifiers have in BiGG, VMH, KEGG or MetaCyc, so a group may be only a fragment of its pathway.

1. L-2,3,4,5-tetrahydrodipicolinate N2-acetyltransferase, EC 2.3.1.89
   Acetyl-CoA + H2O + 2,3,4,5-Tetrahydrodipicolinate => CoA + N-Acetyl-L-2-amino-6-oxopimelate  (cytosol)
   Genes: EBA40736_1

2. E N-acetyl-L,L-diaminopimelate aminotransferase, EC 2.6.1.-
   L-Glutamate + N-Acetyl-L-2-amino-6-oxopimelate <=> 2-Oxoglutarate + N6-Acetyl-LL-2,6-diaminoheptanedioate  (cytosol)
   Genes: EBA39855_1

3. N-acetyl-L,L-diaminopimelate deacetylase, EC 3.5.1.47
   H2O + N6-Acetyl-LL-2,6-diaminoheptanedioate <=> LL-2,6-Diaminoheptanedioate + Acetate  (cytosol)

Genes: EBA39855_1, EBA40736_1